One subsystem of PlantCoreMetabolism v2.0.0 (ljs1002/A-role-for-fermentation-in-aerobic-conditions-as-revealed-by-computational-analysis), a genome-scale metabolic model of an organism or community that the file does not name: 7 reactions.

1. DAHPSYN-RXN:2-dehydro-3-deoxyphosphoheptonate aldolase, EC 2.5.1.54
   PHOSPHO-ENOL-PYRUVATE + ERYTHROSE-4P + H2O -> 3-DEOXY-D-ARABINO-HEPTULOSONATE-7-P + Pi  (plastid)

2. 3-DEHYDROQUINATE-SYNTHASE-RXN:NIL, EC 4.2.3.4
   3-DEOXY-D-ARABINO-HEPTULOSONATE-7-P -> 5-Dehydroquinate + Pi  (plastid)

3. 3-DEHYDROQUINATE-DEHYDRATASE-RXN:NIL, EC 4.2.1.10
   5-Dehydroquinate -> H+ + H2O + 3-DEHYDRO-SHIKIMATE  (plastid)

4. SHIKIMATE-5-DEHYDROGENASE-RXN:Shikimate 5-dehydrogenase, EC 1.1.1.25
   3-DEHYDRO-SHIKIMATE + NADPH + 2 H+ -> NADP + Shikimate  (plastid)

5. SHIKIMATE-KINASE-RXN:shikimate-kinase, EC 2.7.1.71
   0.1 aATP + Shikimate + 0.9 ATP -> SHIKIMATE-5P + 0.2 aADP + 0.8 ADP + 0.9 H+  (plastid)

6. 2.5.1.19-RXN:NIL
   PHOSPHO-ENOL-PYRUVATE + SHIKIMATE-5P -> 3-ENOLPYRUVYL-SHIKIMATE-5P + Pi  (plastid)

7. CHORISMATE-SYNTHASE-RXN:Chorismate synthase, EC 4.2.3.5
   3-ENOLPYRUVYL-SHIKIMATE-5P -> Chorismate + Pi  (plastid)

Subsystem: chorismatebiosynthesis